Path2Models BMID000000141405: Valine, leucine and isoleucine biosynthesis
Organism: Acinetobacter baumannii (strain AYE)
24 reactions and 28 genes.
The model assigns no subsystems; reactions are grouped by the KEGG pathway of their KEGG reaction, so a group may be only a fragment of its pathway. Arrows are two-way because the pipeline did not curate directions.

1. R03898 (MNXR15483_i), EC 4.2.1.35
   H2O + citraconate(2-) ⇌ D-erythro-3-methylmalate(2-)  (intracellular)
   Genes: ABAYE3359 or ABAYE3360
   KEGG R03898

2. (2R,3S)-3-methylmalate:NAD+ oxidoreductase (MNXR14719_i), EC 1.1.1.85, 1.1.1.n5
   NADH(2-) + CO(2) + 2-oxobutanoate ⇌ D-erythro-3-methylmalate(2-) + NAD(+)  (intracellular)
   Genes: ABAYE3357
   KEGG R00994

3. 3-Isopropylmalate:NAD+ oxidoreductase (MNXR3132_i), EC 1.1.1.85
   H(+) + NADH(2-) + (2S)-2-isopropyl-3-oxosuccinate(2-) ⇌ NAD(+) + (2R,3S)-3-isopropylmalate(2-)  (intracellular)
   Genes: ABAYE3357 or MetaCyc_GJXF_3238_MONOMER
   KEGG R04426

4. 3-Isopropylmalate hydro-lyase (MNXR3133_i), EC 4.2.1.33
   (2R,3S)-3-isopropylmalate(2-) ⇌ 2-isopropylmaleate(2-) + H2O  (intracellular)
   Genes: ABAYE3359 or ABAYE3360 or MetaCyc_GJXF_3240_MONOMER or MetaCyc_GJXF_3241_MONOMER
   KEGG R04001

5. 2-Isopropylmalate hydro-lyase (MNXR3134_i), EC 4.2.1.33
   (2S)-2-isopropylmalate(2-) ⇌ 2-isopropylmaleate(2-) + H2O  (intracellular)
   Genes: ABAYE3359 or ABAYE3360 or MetaCyc_GJXF_3240_MONOMER or MetaCyc_GJXF_3241_MONOMER
   KEGG R03968

6. L-leucine:NAD+ oxidoreductase (deaminating) (MNXR5732_i), EC 1.4.1.9
   H(+) + NADH(2-) + NH4(+) + 4-methyl-2-oxopentanoate ⇌ L-leucine zwitterion + H2O + NAD(+)  (intracellular)
   Genes: ABAYE0577
   KEGG R01088

7. L-Leucine:2-oxoglutarate aminotransferase (MNXR31792_i), EC 2.6.1.42, 2.6.1.6, 2.6.1.67
   4-methyl-2-oxopentanoate + L-glutamate ⇌ L-leucine zwitterion + 2-oxoglutarate  (intracellular)
   Genes: ABAYE0577 or MetaCyc_GJXF_582_MONOMER
   KEGG R01090

8. L-Valine:2-oxoglutarate aminotransferase (MNXR32586_i), EC 2.6.1.42, 2.6.1.6
   3-methyl-2-oxobutanoate + L-glutamate ⇌ L-valine zwitterion + 2-oxoglutarate  (intracellular)
   Genes: ABAYE0577 or ABAYE2186 or MetaCyc_GJXF_582_MONOMER
   KEGG R01214

9. L-Isoleucine:2-oxoglutarate aminotransferase (MNXR31743_i), EC 2.6.1.42, 2.6.1.67
   2-oxoglutarate + L-isoleucine zwitterion ⇌ (S)-3-methyl-2-oxovalerate + L-glutamate  (intracellular)
   Genes: ABAYE0577 or MetaCyc_GJXF_582_MONOMER
   KEGG R02199

10. (R)-2,3-Dihydroxy-3-methylpentanoate hydro-lyase (MNXR1536_i), EC 4.2.1.9
   H2O + (S)-3-methyl-2-oxovalerate ⇌ (2R,3R)-2,3-dihydroxy-3-methylpentanoate  (intracellular)
   Genes: ABAYE0023 or ABAYE1724 or ABAYE1781 or MetaCyc_GJXF_26_MONOMER or MetaCyc_GJXF_1676_MONOMER
   KEGG R05070

11. (R)-2,3-Dihydroxy-3-methylpentanoate:NADP+ oxidoreductase (isomerizing) (MNXR15892_i), EC 1.1.1.86
   H(+) + (R)-3-hydroxy-3-methyl-2-oxopentanoate + NADPH ⇌ (2R,3R)-2,3-dihydroxy-3-methylpentanoate + NADP(+)  (intracellular)
   Genes: ABAYE3238
   KEGG R05068

12. (R)-2,3-Dihydroxy-3-methylbutanoate:NADP+ oxidoreductase (isomerizing) (MNXR15675_i), EC 1.1.1.86
   H(+) + 3-hydroxy-3-methyl-2-oxobutanoate + NADPH ⇌ NADP(+) + 2,3-dihydroxy-3-methylbutanoate  (intracellular)
   Genes: ABAYE3238
   KEGG R04440

13. 2,3-Dihydroxy-3-methylbutanoate hydro-lyase (MNXR1535_i), EC 4.2.1.9
   2,3-dihydroxy-3-methylbutanoate ⇌ H2O + 3-methyl-2-oxobutanoate  (intracellular)
   Genes: ABAYE0023 or ABAYE1724 or ABAYE1781 or MetaCyc_GJXF_26_MONOMER or MetaCyc_GJXF_1676_MONOMER
   KEGG R01209, R04441

14. acetyl-CoA:3-methyl-2-oxobutanoate C-acetyltransferase (thioester-hydrolysing, carboxymethyl-forming) (MNXR3135_i), EC 2.3.3.13, 4.1.3.12
   H2O + acetyl-CoA(4-) + 3-methyl-2-oxobutanoate ⇌ H(+) + CoA + (2S)-2-isopropylmalate(2-)  (intracellular)
   Genes: ABAYE3292 or MetaCyc_GJXF_3177_MONOMER
   KEGG R01213

15. L-Valine:pyruvate aminotransferase (MNXR5342_i), EC 2.6.1.66
   3-methyl-2-oxobutanoate + L-alanine zwitterion ⇌ L-valine zwitterion + pyruvate  (intracellular)
   Genes: ABAYE2186 or ABAYE0577
   KEGG R01215

16. pyruvate:2-oxobutanoate acetaldehydetransferase (decarboxylating) (MNXR385_i), EC 2.2.1.6, 4.1.3.18
   H(+) + 2-oxobutanoate + pyruvate ⇌ (S)-2-hydroxy-2-ethyl-3-oxobutanoate + CO(2)  (intracellular)
   Genes: ABAYE2836 or ABAYE3239 or ABAYE3240 or MetaCyc_GJXF_3128_MONOMER or MetaCyc_GJXF_3129_MONOMER
   KEGG R08648

17. (S)-2-Aceto-2-hydroxybutanoate:NADP+ oxidoreductase (isomerizing) (MNXR15893_i), EC 1.1.1.86, 5.4.99.3
   (S)-2-hydroxy-2-ethyl-3-oxobutanoate ⇌ (R)-3-hydroxy-3-methyl-2-oxopentanoate  (intracellular)
   Genes: ABAYE3238
   KEGG R05069

18. pyruvate:pyruvate acetaldehydetransferase (decarboxylating) (MNXR392_i), EC 2.2.1.6, 4.1.3.18
   H(+) + 2 pyruvate ⇌ CO(2) + 2-acetyllactate  (intracellular)
   Genes: ABAYE2836 or ABAYE3239 or ABAYE3240 or MetaCyc_GJXF_3128_MONOMER or MetaCyc_GJXF_3129_MONOMER
   KEGG R00006, R00226

19. 2-Acetolactate methylmutase (MNXR6714_i), EC 1.1.1.86, 5.4.99.3
   3-hydroxy-3-methyl-2-oxobutanoate ⇌ 2-acetyllactate  (intracellular)
   Genes: ABAYE3238
   KEGG R03052, R05071

20. R01652 (MNXR3962_i), EC 1.1.1.85
   H(+) + (2S)-2-isopropyl-3-oxosuccinate(2-) ⇌ CO(2) + 4-methyl-2-oxopentanoate  (intracellular)
   Genes: ABAYE3357
   KEGG R01652

21. L-Valine:NAD+ oxidoreductase(deaminating) (MNXR14818_i), EC 1.4.1.23, 1.4.1.9
   H(+) + NADH(2-) + NH4(+) + 3-methyl-2-oxobutanoate ⇌ L-valine zwitterion + H2O + NAD(+)  (intracellular)
   Genes: ABAYE0577 or ABAYE2186
   KEGG R01434

22. L-Isoleucine:NAD+ oxidoreductase(deaminating) (MNXR14982_i), EC 1.4.1.9
   H2O + L-isoleucine zwitterion + NAD(+) ⇌ H(+) + NADH(2-) + NH4(+) + (S)-3-methyl-2-oxovalerate  (intracellular)
   Genes: ABAYE0577
   KEGG R02196

23. L-threonine ammonia-lyase (2-oxobutanoate-forming) (MNXR5058_i), EC 4.3.1.19
   NH4(+) + 2-oxobutanoate ⇌ L-threonine zwitterion  (intracellular)
   Genes: ABAYE0691 or ABAYE1083 or ABAYE1649 or MetaCyc_GJXF_698_MONOMER or MetaCyc_GJXF_1064_MONOMER or MetaCyc_GJXF_1602_MONOMER
   KEGG R00996

24. (R)-2-Methylmalate hydro-lyase (MNXR7636_i), EC 4.2.1.35
   H2O + citraconate(2-) ⇌ D-citramalate(2-)  (intracellular)
   Genes: ABAYE3359 or ABAYE3360
   KEGG R03896

Genes: ABAYE0691, ABAYE1083, ABAYE1649, MetaCyc_GJXF_698_MONOMER, MetaCyc_GJXF_1064_MONOMER, MetaCyc_GJXF_1602_MONOMER, ABAYE0577, ABAYE2186, MetaCyc_GJXF_582_MONOMER, ABAYE3359, ABAYE3360, ABAYE3357, ABAYE3238, MetaCyc_GJXF_3240_MONOMER, MetaCyc_GJXF_3241_MONOMER, MetaCyc_GJXF_3238_MONOMER, ABAYE3292, MetaCyc_GJXF_3177_MONOMER, ABAYE0023, ABAYE1724, ABAYE1781, MetaCyc_GJXF_26_MONOMER, MetaCyc_GJXF_1676_MONOMER, ABAYE2836, ABAYE3239, ABAYE3240, MetaCyc_GJXF_3128_MONOMER, MetaCyc_GJXF_3129_MONOMER